A KEGG organism pathway
Organism: Pseudonocardia sp. DSM 110487 (Prokaryotes > Bacteria > Actinomycetota > Pseudonocardia)
Derived from the reference map by orthology, which does not show that the pathway is active here.
Only part of this genome's gene assignments is listed here.

[Reactions]
  2,3-Dihydroxybenzoate => Catechol. 2,3-Dihydroxybenzoate <=> Catechol + CO2 (R00821, EC 4.1.1.46). Catalysed by 2,3-dihydroxybenzoate decarboxylase: K1T35_12720.
  Anthranilate => Anthraniloyl-CoA. ATP + Anthranilate + CoA <=> AMP + Diphosphate + Anthraniloyl-CoA (R00982, EC 6.2.1.32). Catalysed by 2-aminobenzoate-CoA ligase: K1T35_26275.
  Anthraniloyl-CoA => 2-Amino-5-oxocyclohex-1-enecarbonyl-CoA. Anthraniloyl-CoA + Oxygen + 2 NADH + 2 H+ <=> 2-Amino-5-oxocyclohex-1-enecarbonyl-CoA + H2O + 2 NAD+ (R03998, EC 1.14.13.40). Catalysed by anthraniloyl-CoA monooxygenase: K1T35_20245.
  Anthraniloyl-CoA => 2-Amino-5-oxocyclohex-1-enecarbonyl-CoA. Anthraniloyl-CoA + Oxygen + 2 NADPH + 2 H+ <=> 2-Amino-5-oxocyclohex-1-enecarbonyl-CoA + H2O + 2 NADP+ (R03999, EC 1.14.13.40). Catalysed by anthraniloyl-CoA monooxygenase: K1T35_20245.
  Benzoyl phosphate => Benzoate. Benzoyl phosphate + H2O <=> Benzoate + Orthophosphate (R01421, EC 3.6.1.7). Catalysed by acylphosphatase: K1T35_32775.
  Vanillate => 3,4-Dihydroxybenzoate. Vanillate + Oxygen + NADH + H+ <=> 3,4-Dihydroxybenzoate + NAD+ + H2O + Formaldehyde (R05274, EC 1.14.13.82). Catalysed by vanillate monooxygenase: K1T35_16975.
  Vanillate => 3,4-Dihydroxybenzoate. Vanillate + Tetrahydrofolate <=> 3,4-Dihydroxybenzoate + 5-Methyltetrahydrofolate (R10136, EC 2.1.1.341). Catalysed by vanillate/3-O-methylgallate O-demethylase: K1T35_20825, K1T35_21645, K1T35_34350, K1T35_34365.
  4-Nitrophenol => p-Benzoquinone. p-Benzoquinone + Nitrite + NADP+ + H2O <=> 4-Nitrophenol + Oxygen + NADPH + H+ (R05258, EC 1.14.13.167). Catalysed by 4-nitrocatechol/4-nitrophenol 4-monooxygenase: K1T35_06610, K1T35_09475.
  4-Hydroxyphenylglyoxylate => 4-Hydroxybenzaldehyde. 4-Hydroxyphenylglyoxylate <=> 4-Hydroxybenzaldehyde + CO2 (R02672, EC 4.1.1.7). Catalysed by benzoylformate decarboxylase: K1T35_08545, mdlC (K1T35_09905), mdlC (K1T35_21640), K1T35_28450.
  Parathion => Paraoxon. Parathion + [Reduced NADPH---hemoprotein reductase] + Oxygen <=> Paraoxon + [Oxidized NADPH---hemoprotein reductase] + Sulfur + H2O (R05259, EC 1.14.14.1). Catalysed by cytochrome P450 / NADPH-cytochrome P450 reductase: K1T35_09350, K1T35_27250.
  Links Ferulate and Feruloyl-CoA. Ferulate + CoA + ATP <=> Feruloyl-CoA + Products of ATP breakdown (R05744, EC 6.2.1.34). Catalysed by trans-feruloyl-CoA synthase: K1T35_21660.
  alpha-Oxo-benzeneacetic acid => Benzaldehyde. alpha-Oxo-benzeneacetic acid <=> Benzaldehyde + CO2 (R01764, EC 4.1.1.7). Catalysed by benzoylformate decarboxylase: K1T35_08545, mdlC, K1T35_28450.
  Phenol => Phenolic phosphate. Phenol + ATP + H2O <=> Phenolic phosphate + AMP + Orthophosphate (R05625, EC 2.7.1.238). Catalysed by phenol phosphorylase subunit alpha: K1T35_18455; phenol phosphorylase subunit beta: K1T35_18450.
  Crotonoyl-CoA => (S)-3-Hydroxybutanoyl-CoA. (S)-3-Hydroxybutanoyl-CoA <=> Crotonoyl-CoA + H2O (R03026, EC 4.2.1.17). Catalysed by enoyl-CoA hydratase: K1T35_40390, K1T35_43910.
  Benzonitrile => Benzoate. Benzonitrile + 2 H2O <=> Benzoate + Ammonia (R05591, EC 3.5.5.1). Catalysed by nitrilase: K1T35_06035.
  Benzonitrile => Benzamide. Benzonitrile + H2O <=> Benzamide (R05596, EC 4.2.1.84). Catalysed by nitrile hydratase subunit alpha: K1T35_28650.
  Benzamide => Benzoate. Benzamide + H2O <=> Benzoate + Ammonia (R05590, EC 3.5.1.4). Catalysed by amidase: K1T35_08125, K1T35_18910, K1T35_23265, K1T35_24090, K1T35_24230, K1T35_29955.
  3-O-Methylgallate => Gallate. 3-O-Methylgallate + Tetrahydrofolate <=> Gallate + 5-Methyltetrahydrofolate (R09271, EC 2.1.1.341). Catalysed by vanillate/3-O-methylgallate O-demethylase: K1T35_20825, K1T35_21645, K1T35_34350, K1T35_34365.
  5-Carboxyvanillic acid => Vanillate. 5-Carboxyvanillic acid <=> Vanillate + CO2 (R09278). Catalysed by 5-carboxyvanillate decarboxylase: K1T35_34865.

The pathway described above: Aminobenzoate degradation - Pseudonocardia sp. DSM 110487
KEGG pathway psds00627
Class: Metabolism > Xenobiotics biodegradation and metabolism
